D-galactarate degradation II in an organism or community that the file does not name
Subsystem of metaCycRxns (SysBioChalmers/RAVEN), a genome-scale metabolic model of an organism or community that the file does not name. It holds 3 reactions.

1. D-galactarate hydro-lyase (GALACTARDEHYDRA-RXN), EC 4.2.1.42
   D-Mucic acid => 5-Dehydro-4-deoxy-D-glucarate + H2O

2. 5-Dehydro-4-deoxy-D-glucarate hydro-lyase (decarboxylating) (4.2.1.41-RXN), EC 4.2.1.41
   5-Dehydro-4-deoxy-D-glucarate + H+ => CO2 + 2,5-Dioxopentanoate + H2O

3. 2,5-dioxopentanoate:NADP+ 5-oxidoreductase (25-DIOXOVALERATE-DEHYDROGENASE-RXN), EC 1.2.1.26
   2,5-Dioxopentanoate + NADP + H2O => 2-Oxoglutarate + NADPH + 2 H+